Cardiolipin Biosynthesis CL(i-13:0/i-16:0/i-18:0/a-21:0)[rac] (SMP0444289)

Organism: Homo sapiens
Category: Metabolite Pathway / Metabolic

Description
Cardiolipin (CL) is an important component of the inner mitochondrial membrane where it constitutes about 20% of the total lipid composition. It is essential for the optimal function of numerous enzymes that are involved in mitochondrial energy metabolism (Wikipedia). Cardiolipin biosynthesis occurs mainly in the mitochondria, but there also exists an alternative synthesis route for CDP-diacylglycerol that takes place in the endoplasmic reticulum. This second route may supplement this pathway. All membrane-localized enzymes are coloured dark green in the image. First, dihydroxyacetone phosphate (or glycerone phosphate) from glycolysis is used by the cytosolic enzyme glycerol-3-phosphate dehydrogenase [NAD(+)] to synthesize sn-glycerol 3-phosphate. Second, the mitochondrial outer membrane enzyme glycerol-3-phosphate acyltransferase esterifies an acyl-group to the sn-1 position of sn-glycerol 3-phosphate to form 1-acyl-sn-glycerol 3-phosphate (lysophosphatidic acid or LPA). Third, the enzyme 1-acyl-sn-glycerol-3-phosphate acyltransferase converts LPA into phosphatidic acid (PA or 1,2-diacyl-sn-glycerol 3-phosphate) by esterifying an acyl-group to the sn-2 position of the glycerol backbone. PA is then transferred to the inner mitochondrial membrane to continue cardiolipin synthesis. Fourth, magnesium-dependent phosphatidate cytidylyltransferase catalyzes the conversion of PA into CDP-diacylglycerol. Fifth, CDP-diacylglycerol--glycerol-3-phosphate 3-phosphatidyltransferase synthesizes phosphatidylglycerophosphate (PGP). Sixth, phosphatidylglycerophosphatase and protein-tyrosine phosphatase dephosphorylates PGP to form phosphatidylglycerol (PG). Last, cardiolipin synthase catalyzes the synthesis of cardiolipin by transferring a phosphatidyl group from a second CDP-diacylglycerol to PG. It requires a divalent metal cation cofactor.

References
PMID 16678169, PMID 21173190, PMID 22409430, PMID 18238778, PMID 16460752, PMID 24549054, PMID 7772607, PMID 14702039, PMID 17974005